Pichia pastoris genome-scale metabolic model (pkocabas80/iPichia2): Complex Alcohol Metabolism
Organism: Komagataella pastoris
14 reactions and 4 genes.

reaction | equation | compartment | EC | gene rule | PMID
3IPM3MT: 3-Isopropylmalate 3-methyltransferase | s-adenosyl-l-methionine + 3-carboxy-2-hydroxy-4-methylpentanoate -> s-adenosyl-l-homocysteine + 3-isopropylmalate-methyl-ester | cytosol | - | PAS_chr3_0330 | -
ACHLE1: Isoamyl acetate-hydrolyzing esterase | H2O + isoamyl acetate -> h+ + acetate + isoamyl alcohol | cytosol | 3.1 | PAS_chr4_0922 | -
ACHLE2: Isobutyl acetate-hydrolyzing esterase | H2O + isobutyl acetate -> h+ + acetate + isobutyl alcohol | cytosol | 3.1 | PAS_chr4_0922 | -
ACHLE3: Ethyl acetate-hydrolyzing esterase | H2O + ethylacetate -> h+ + acetate + ethanol | cytosol | - | PAS_chr4_0922 | -
ALCD22xim: aldehyde dehydrogenase (2-methylbutanol, NAD), mitochondrial | h+ + NADH + 2-methylbutanal -> nad+ + 2-methyl-1-butanol | mitochondria | 1.1.1.1, 1.1.1.2 | PAS_chr2-1_0472 | -
ALCD22yi: aldehyde dehydrogenase (2-methylbutanol, NADP) | h+ + NADPH + 2-methylbutanal -> NADP+ + 2-methyl-1-butanol | cytosol | 1.1.1.2, 1.1.1.21 | PAS_chr4_0576 | -
ALCD23xi: aldehyde dehydrogenase (isobutyl alcohol, NAD) | h+ + NADH + 2-methylpropanal -> nad+ + isobutyl alcohol | cytosol | 1.1.1.1 | PAS_chr2-1_0472 | -
ALCD23xim: aldehyde dehydrogenase (isobutyl alcohol, NAD), mitochondrial | h+ + NADH + 2-methylpropanal -> nad+ + isobutyl alcohol | mitochondria | 1.1.1.1 | PAS_chr2-1_0472 | -
ALCD23yi: aldehyde dehydrogenase (isobutyl alcohol, NADP) | h+ + NADPH + 2-methylpropanal -> NADP+ + isobutyl alcohol | cytosol | 1.1.1, 1.1.1.1, 1.1.1.21 | PAS_chr4_0576 | -
ALCD24xi: aldehyde dehydrogenase (isoamyl alcohol, NAD) | h+ + NADH + 3-methylbutanal -> nad+ + isoamyl alcohol | cytosol | 1.1.1.1, 1.1.1.265 | PAS_chr2-1_0472 | -
ALCD24yi: aldehyde dehydrogenase (isoamyl alcohol, NADP) | h+ + NADPH + 3-methylbutanal -> NADP+ + isoamyl alcohol | cytosol | 1.1.1.265 | PAS_chr4_0576 | -
ALCD25xi: aldehyde dehydrogenase (2-phenylethanol, NAD) | h+ + NADH + phenylacetaldehyde -> nad+ + 2-phenylethanol | cytosol | 1.1.1.1, 1.1.1.90 | PAS_chr2-1_0472 | -
ALCD25yi: aldehyde dehydrogenase (2-phenylethanol, NADP) | h+ + NADPH + phenylacetaldehyde -> NADP+ + 2-phenylethanol | cytosol | 1.1.1, 1.1.1.21 | PAS_chr4_0576 | -
ALCD26xi: aldehyde dehydrogenase (tryptophol, NAD) | h+ + NADH + indole-3-acetaldehyde -> nad+ + indole-3-ethanol | cytosol | 1.1.1.190 | PAS_chr2-1_0472 | -